Fatty acid oxidation in Dyadobacter fermentans DSM 18053
Subsystem of AGORA 1.03 Dyadobacter fermentans DSM 18053, a genome-scale metabolic model of Dyadobacter fermentans DSM 18053. It holds 9 reactions and 13 genes.

1. acetyl-CoA C-acyltransferase (butanoyl-CoA) (r), EC 2.3.1.16, 2.3.1.9
   Acetyl-CoA + Butanoyl-CoA <-> 3-Oxohexanoyl-CoA + CoA  (cytosol)
   Genes: g.1690.peg.2616 or (g.1690.peg.2616 or g.1690.peg.1945)

2. acetyl-CoA C-acyltransferase (hexanoyl-CoA) (r), EC 2.3.1.9
   Acetyl-CoA + Hexanoyl-CoA (n-C6:0CoA) <-> 3-Oxooctanoyl-CoA + CoA  (cytosol)
   Genes: g.1690.peg.2616

3. acetyl-CoA C-acyltransferase (octanoyl-CoA) (r), EC 2.3.1.16, 2.3.1.9
   Acetyl-CoA + Octanoyl-CoA (n-C8:0CoA) <-> 3-Oxodecanoyl-CoA + CoA  (cytosol)
   Genes: g.1690.peg.2616

4. acetyl-CoA C-acyltransferase (decanoyl-CoA) (r), EC 2.3.1.9
   Acetyl-CoA + Decanoyl-CoA (n-C10:0CoA) <-> 3-Oxododecanoyl-CoA + CoA  (cytosol)
   Genes: g.1690.peg.2616

5. acetyl-CoA C-acyltransferase (dodecanoyl-CoA) (r), EC 2.3.1.16, 2.3.1.9
   Acetyl-CoA + Dodecanoyl-CoA (n-C12:0CoA) <-> 3-Oxotetradecanoyl-CoA + CoA  (cytosol)
   Genes: g.1690.peg.2616

6. acetyl-CoA C-acyltransferase (tetradecanoyl-CoA) (r), EC 2.3.1.155, 2.3.1.16, 2.3.1.9
   Acetyl-CoA + Tetradecanoyl-CoA (n-C14:0CoA) <-> 3-oxopalmitoyl-CoA(4-) + CoA  (cytosol)
   Genes: g.1690.peg.2616

7. Acetyl Coenzyme A Carboxylase, EC 6.4.1.2
   Acetyl-CoA + ATP + Bicarbonate -> ADP + H+ + Malonyl-CoA + phosphate  (cytosol)
   Genes: g.1690.peg.2351

8. Malonyl Coenzyme A-Acp Transacylase, EC 2.3.1.-, 2.3.1.0, 2.3.1.39
   acyl carrier protein + Malonyl-CoA <-> CoA + Malonyl-[acyl-carrier protein]  (cytosol)
   Genes: g.1690.peg.3623

9. Acetyl Coenzyme A Acp Transacylase, EC 2.3.1.-, 2.3.1.179, 2.3.1.180
   acyl carrier protein + Acetyl-CoA <-> Acetyl-ACP + CoA  (cytosol)
   Genes: (g.1690.peg.4027 or g.1690.peg.3249 or g.1690.peg.5770 or g.1690.peg.3173) and (g.1690.peg.2790 or g.1690.peg.1221 or g.1690.peg.1234 or g.1690.peg.5740 or g.1690.peg.3961)